Inorganic Ion Transport and Metabolism in Achromobacter xylosoxidans
Subsystem of Achromobacter xylosoxidans GCA_000967095.1 (cristalzucsd/Achromobacter_xylosoxidans), a genome-scale metabolic model of Achromobacter xylosoxidans. It holds 79 reactions and 53 genes.
The model file names no subsystems; reactions are grouped by the subsystem or pathway that their identifiers have in BiGG, VMH, KEGG or MetaCyc, so a group may be only a fragment of its pathway.

- 2 O2 + Hydrogen sulfide -> 2 H+ + Sulfate in the cytoplasm. Hydrogen sulfide oxidation, no gene assigned.
- O2 [periplasm] <-> O2 [cytoplasm]. O2 transport via diffusion (periplasm), spontaneous (no gene).
- H+ [periplasm] + Enterochelin [periplasm] -> H+ [cytoplasm] + Enterochelin [extracellular]. Enterochelin transport (secretion periplasm), encoded by G_CCH05653__46__1 [CCH05653.1].
- Iron (Fe3+) + Enterochelin -> Fe-enterobactin in the extracellular. Enterobactin Fe(III) binding (spontaneous), spontaneous (no gene).
- Hydrogen cyanide + Thiosulfate -> Thiocyanate + H+ + Sulfite in the periplasm. Cyanide sulfurtransferase (periplasmic) (EC 2.8.1.1), encoded by G_CCH04267__46__1 [CCH04267.1].
- Nitric oxide [periplasm] <-> Nitric oxide [cytoplasm]. NO transport (diffusion), spontaneous (no gene).
- Nitrous oxide [periplasm] <-> Nitrous oxide [cytoplasm]. Nitrious oxide transport (diffusion), spontaneous (no gene).
- Ferrichrome minus Fe(III) + Iron (Fe3+) -> Ferrichrome in the extracellular. Ferrichrome Fe(III)-loading reaction (spontaneous), spontaneous (no gene).
- Aerobactin minus Fe3 + Iron (Fe3+) -> Aerobactin in the extracellular. Aerobactin Fe-loading reaction (spontaneous), spontaneous (no gene).
- Iron (Fe3+) + Ferroxamine minus Fe(3) -> Generic ferrioxamine-Fe-III in the extracellular. Ferroxamine Fe3-loading reaction (spontaneous), spontaneous (no gene).
- Iron (Fe3+) + Fe(III)hydoxamate, unloaded -> Fe(III)hydroxamate in the extracellular. Fe(III) hydroxamate Fe-loading reaction (spontaneaous), spontaneous (no gene).
- Coprogen unloaded (no Fe(III)) + Iron (Fe3+) -> Coprogen in the extracellular. Coprogen Fe-loading reaction (spontaneaous), spontaneous (no gene).
- 2 H+ [periplasm] + Sodium [cytoplasm] -> 2 H+ [cytoplasm] + Sodium [periplasm]. Sodium proton antiporter (H:NA is 2) (periplasm), encoded by G_CCH06433__46__1 [CCH06433.1].
- Ammonium [periplasm] <-> Ammonium [cytoplasm]. Ammonia reversible transport (periplasm), encoded by G_CCH07841__46__1 [CCH07841.1].
- Nitrate [periplasm] + Nitrite [cytoplasm] -> Nitrite [periplasm] + Nitrate [cytoplasm]. Nitrate transport in via nitrite antiport (periplasm), encoded by G_CCH08873__46__1 [CCH08873.1] or G_CCH08872__46__1 [CCH08872.1].
- ATP [cytoplasm] + H2O [cytoplasm] + Phosphate [periplasm] -> H+ [cytoplasm] + ADP [cytoplasm] + 2 Phosphate [cytoplasm]. Phosphate transport via ABC system (uptake, periplasm) (EC 3.6.3.27), encoded by G_CCH07533__46__1 [CCH07533.1] and G_CCH07531__46__1 [CCH07531.1] and G_CCH07532__46__1 [CCH07532.1] and G_CCH07534__46__1 [CCH07534.1].
- ATP [cytoplasm] + Tungstate [periplasm] + H2O [cytoplasm] -> H+ [cytoplasm] + ADP [cytoplasm] + Phosphate [cytoplasm] + Tungstate [cytoplasm]. Tungstate transport via ABC system (periplasm) (EC 3.6.3.55), encoded by G_CCH10310__46__1 [CCH10310.1] and G_CCH10309__46__1 [CCH10309.1] and G_CCH10308__46__1 [CCH10308.1].
- ATP [cytoplasm] + Molybdate [periplasm] + H2O [cytoplasm] -> H+ [cytoplasm] + ADP [cytoplasm] + Phosphate [cytoplasm] + Molybdate [cytoplasm]. Molybdate transport via ABC system (periplasm) (EC 3.6.3.29), encoded by G_CCH10310__46__1 [CCH10310.1] and G_CCH10309__46__1 [CCH10309.1] and G_CCH10308__46__1 [CCH10308.1].
- ATP [cytoplasm] + Magnesium [periplasm] + H2O [cytoplasm] -> H+ [cytoplasm] + Magnesium [cytoplasm] + ADP [cytoplasm] + Phosphate [cytoplasm]. Magnesium (Mg+2) ABC transporter (ubtake, periplasm) (EC 3.6.3.2), encoded by G_CCH05105__46__1 [CCH05105.1].
- 2 H+ [cytoplasm] + Magnesium [periplasm] <-> 2 H+ [periplasm] + Magnesium [cytoplasm]. Magnesium (Mg+2) transport in/out via proton antiport (periplasm), no gene assigned.
- Sulfur dioxide [periplasm] <-> Sulfur dioxide [cytoplasm]. SO2 transport via diffusion (periplasm), spontaneous (no gene).
- H+ [periplasm] + Sulfate [periplasm] -> H+ [cytoplasm] + Sulfate [cytoplasm]. Sulfate transport in via proton symport (periplasm to cytoplasm), no gene assigned.
- Sodium [periplasm] + Calcium [cytoplasm] <-> Calcium [periplasm] + Sodium [cytoplasm]. Calcium / sodium antiporter (1:1), no gene assigned.
- Magnesium [periplasm] -> Magnesium [cytoplasm]. Magnesium (+2) transport in via diffusion, encoded by G_CCH05297__46__1 [CCH05297.1].
- H+ [cytoplasm] + 2 Chloride [periplasm] -> H+ [periplasm] + 2 Chloride [cytoplasm]. Chloride transport out via proton antiport (2:1) (periplasm), encoded by G_CCH06192__46__1 [CCH06192.1].
- 2 Citrate + Iron (Fe3+) -> Fe(III)dicitrate in the extracellular. Dicitrate Fe(III) binding (spontaneous), spontaneous (no gene).
- ATP [cytoplasm] + Selenate [periplasm] + H2O [cytoplasm] -> H+ [cytoplasm] + ADP [cytoplasm] + Phosphate [cytoplasm] + Selenate [cytoplasm]. Selenatenate transport via ABC system (periplasm), encoded by G_CCH08751__46__1 [CCH08751.1] or G_CCH08750__46__1 [CCH08750.1].
- H+ [periplasm] + Phosphate [periplasm] -> H+ [cytoplasm] + Phosphate [cytoplasm]. Phosphate reversible transport via symport (periplasm), encoded by G_CCH07411__46__1 [CCH07411.1].
- Chloride [periplasm] -> Chloride [cytoplasm]. Chloride ion transport in via diffusion (periplasm), encoded by G_CCH06192__46__1 [CCH06192.1].
- Phosphate [cytoplasm] -> Phosphate [periplasm]. Phosphate export via facillated diffusion (periplasm), encoded by G_CCH04271__46__1 [CCH04271.1].
- 2 Fe(III)dicitrate + Nicotinamide adenine dinucleotide phosphate - reduced -> H+ + 2 Fe2+ + Nicotinamide adenine dinucleotide phosphate + 4 Citrate in the cytoplasm. Ferric-dicitrate reductase via nadph, encoded by G_CCH06698__46__1 [CCH06698.1].
- H+ [periplasm] + Fe2+ [cytoplasm] -> Fe2+ [periplasm] + H+ [cytoplasm]. Iron (Fe+2) transport out via proton antiport (periplasm), encoded by G_CCH08990__46__1 [CCH08990.1].
- 4 Fe2+ + 4 H+ + O2 -> 2 H2O + 4 Iron (Fe3+) in the periplasm. Ferroxidase (EC 1.16.3.1), encoded by G_CCH06019__46__1 [CCH06019.1].
- ATP [cytoplasm] + H2O [cytoplasm] + Iron (Fe3+) [periplasm] -> H+ [cytoplasm] + ADP [cytoplasm] + Phosphate [cytoplasm] + Iron (Fe3+) [cytoplasm]. Iron (III) transport via ABC system (periplasm to cytoplasm) (EC 3.6.3.30), no gene assigned.
- Fe2+ [periplasm] + H+ [periplasm] -> H+ [cytoplasm] + Fe2+ [cytoplasm]. Iron (II) transport in via proton symport (periplasm), encoded by G_CCH09552__46__1 [CCH09552.1] or G_CCH08708__46__1 [CCH08708.1].
- Fe2+ [periplasm] -> Fe2+ [cytoplasm]. Iron (+2) transport in via permease (no H+), encoded by G_CCH06886__46__1 [CCH06886.1].
- ATP [cytoplasm] + H2O [cytoplasm] + Thiosulfate [periplasm] -> H+ [cytoplasm] + ADP [cytoplasm] + Phosphate [cytoplasm] + Thiosulfate [cytoplasm]. Thiosulfate transport via ABC system (periplasm) (EC 3.6.3.25), encoded by G_CCH04327__46__1 [CCH04327.1].
- ATP [cytoplasm] + H2O [cytoplasm] + Sulfate [periplasm] -> H+ [cytoplasm] + ADP [cytoplasm] + Phosphate [cytoplasm] + Sulfate [cytoplasm]. Sulfate transport via ABC system (periplasm) (EC 3.6.3.25), encoded by G_CCH04327__46__1 [CCH04327.1].
- Acetyl-CoA + Aminomethylphosphonate -> 2-N-acetamidomethylphosphonate + Coenzyme A in the cytoplasm. Aminoalkylphosphonate N-acetyltransferase, encoded by G_CCH08316__46__1 [CCH08316.1].
- ATP [cytoplasm] + H2O [cytoplasm] + Fe(III)hydroxamate [periplasm] -> H+ [cytoplasm] + ADP [cytoplasm] + Phosphate [cytoplasm] + Fe(III)hydroxamate [cytoplasm]. Ferric-dicitrate transport via ABC system (periplasm), encoded by G_CCH07277__46__1 [CCH07277.1] and G_CCH08789__46__1 [CCH08789.1].
- ATP [cytoplasm] + H2O [cytoplasm] + Fe(III)dicitrate [periplasm] -> H+ [cytoplasm] + ADP [cytoplasm] + Phosphate [cytoplasm] + Iron (Fe3+) [cytoplasm] + 2 Citrate [cytoplasm]. Iron transport from ferric-dicitrate via ABC system (periplasm), encoded by G_CCH08789__46__1 [CCH08789.1] and G_CCH07277__46__1 [CCH07277.1].
- ATP [cytoplasm] + H2O [cytoplasm] + Cu+ [cytoplasm] -> H+ [cytoplasm] + ADP [cytoplasm] + Phosphate [cytoplasm] + Cu+ [periplasm]. Copper (Cu +1) ABC transporter (periplasm) (EC 3.6.3.54), encoded by G_CCH08422__46__1 [CCH08422.1].
- Mercury charged 2 [cytoplasm] + ATP [cytoplasm] + H2O [cytoplasm] -> H+ [cytoplasm] + ADP [cytoplasm] + Phosphate [cytoplasm] + Mercury charged 2 [periplasm]. Mercury (Hg+2) ABC transporter (periplasm), encoded by G_CCH08422__46__1 [CCH08422.1].
- H+ [periplasm] + Mercury charged 2 [cytoplasm] -> H+ [cytoplasm] + Mercury charged 2 [periplasm]. Mercury (Hg+2) transport out via proton antiport (periplasm), encoded by G_CCH08990__46__1 [CCH08990.1].
- O2 + Reduced FMN + Methanesulfonate -> H+ + Formaldehyde + Sulfite + H2O + FMN in the cytoplasm. FMNH2-dependent monooxygenase (methanesulfonate) (EC 1.14.14.34, 1.14.14.5), encoded by G_CCH05832__46__1 [CCH05832.1].
- O2 + Sulfoacetate + Reduced FMN -> H+ + Sulfite + Glyoxylate + H2O + FMN in the cytoplasm. FMNH2-dependent monooxygenase (sulfoacetate), encoded by G_CCH05832__46__1 [CCH05832.1].
- O2 + Butanesulfonate + Reduced FMN -> Butanal + H+ + Sulfite + H2O + FMN in the cytoplasm. FMNH2-dependent monooxygenase (butanesulfonate) (EC 1.14.14.5), encoded by G_CCH05832__46__1 [CCH05832.1].
- O2 + Reduced FMN + Ethanesulfonate -> H+ + Sulfite + H2O + FMN + Acetaldehyde in the cytoplasm. FMNH2-dependent monooxygenase (ethanesulfonate), encoded by G_CCH05832__46__1 [CCH05832.1].
- O2 + Isethionic acid + Reduced FMN -> H+ + Sulfite + H2O + FMN + Glycolaldehyde in the cytoplasm. FMNH2-dependent monooxygenase (EC 1.14.14.5), encoded by G_CCH05832__46__1 [CCH05832.1].
- H+ [periplasm] + Calcium [cytoplasm] -> Calcium [periplasm] + H+ [cytoplasm]. Calcium (Ca+2) transport out via proton antiport (periplasm), encoded by G_CCH09913__46__1 [CCH09913.1].
- H+ [periplasm] + Sodium [cytoplasm] -> H+ [cytoplasm] + Sodium [periplasm]. Sodium transport out via proton antiport (cytoplasm to periplasm), encoded by G_CCH09913__46__1 [CCH09913.1].
- H+ [extracellular] + Silver [cytoplasm] -> Silver [extracellular] + H+ [cytoplasm]. Silver transport out via proton antiport, encoded by G_CCH06375__46__1 [CCH06375.1] and G_CCH05888__46__1 [CCH05888.1] and G_CCH04610__46__1 [CCH04610.1].
- ATP [cytoplasm] + H2O [cytoplasm] + 2-3-dihydroxybenzoylserine trimer-Fe-III [periplasm] -> H+ [cytoplasm] + ADP [cytoplasm] + Phosphate [cytoplasm] + 2-3-dihydroxybenzoylserine trimer-Fe-III [cytoplasm]. 23dhbsz3 Fe III transport via ABC system periplasm, encoded by G_CCH07277__46__1 [CCH07277.1] and G_CCH08789__46__1 [CCH08789.1] and G_CCH08788__46__1 [CCH08788.1] and G_CCH08787__46__1 [CCH08787.1].
- Nicotinamide adenine dinucleotide phosphate - reduced + 2 2-3-dihydroxybenzoylserine trimer-Fe-III -> 3 H+ + 2 Fe2+ + Nicotinamide adenine dinucleotide phosphate + 2 2-3-dihydroxybenzoylserine trimer in the cytoplasm. Fe(III)-(2,3-dihydroxybenzoylserine)3 reductase via NADPH, encoded by G_CCH06698__46__1 [CCH06698.1].
- ATP [cytoplasm] + Ferrichrome [periplasm] + H2O [cytoplasm] -> H+ [cytoplasm] + ADP [cytoplasm] + Phosphate [cytoplasm] + Ferrichrome [cytoplasm]. Ferrichrome transport via ABC system (periplasm) (EC 3.6.3.34), encoded by G_CCH07277__46__1 [CCH07277.1] and G_CCH08789__46__1 [CCH08789.1] and G_CCH08788__46__1 [CCH08788.1].
- ATP [cytoplasm] + H2O [cytoplasm] + Fe-enterobactin [periplasm] -> H+ [cytoplasm] + ADP [cytoplasm] + Phosphate [cytoplasm] + Fe-enterobactin [cytoplasm]. Fe-enterobactin transport via ABC system (periplasm) (EC 3.6.3.34), encoded by (G_CCH07277__46__1 [CCH07277.1] and G_CCH08789__46__1 [CCH08789.1] and G_CCH08788__46__1 [CCH08788.1]) or G_CCH08787__46__1 [CCH08787.1].
- Nicotinamide adenine dinucleotide phosphate - reduced + 2 Fe-enterobactin -> H+ + 2 Fe2+ + Nicotinamide adenine dinucleotide phosphate + 2 Enterochelin in the cytoplasm. Fe-enterobactin reduction via nadph, encoded by G_CCH06698__46__1 [CCH06698.1].
- 2 Reduced glutathione + Arsenate -> Arsenite + H2O + Oxidized glutathione in the cytoplasm. Arsenate reductase (EC 1.20.4.1), encoded by G_CCH05072__46__1 [CCH05072.1].
- H+ [periplasm] + Potassium [periplasm] -> H+ [cytoplasm] + Potassium [cytoplasm]. Potassium transport in via proton symport (periplasm), encoded by G_CCH06537__46__1 [CCH06537.1] or G_CCH06536__46__1 [CCH06536.1].
- H+ [periplasm] + Potassium [cytoplasm] -> H+ [cytoplasm] + Potassium [periplasm]. Potassium transport out via proton antiport (periplasm), encoded by G_CCH09913__46__1 [CCH09913.1] or G_CCH04738__46__1 [CCH04738.1].
- ATP [cytoplasm] + H2O [cytoplasm] + Potassium [periplasm] -> H+ [cytoplasm] + ADP [cytoplasm] + Phosphate [cytoplasm] + Potassium [cytoplasm]. Potassium ABC transporter (periplasm) (EC 3.6.3.10, 3.6.3.12), encoded by G_CCH04780__46__1 [CCH04780.1] and G_CCH04779__46__1 [CCH04779.1] and (G_CCH04778__46__1 [CCH04778.1] or G_CCH04778__46__1 [CCH04778.1]).
- ATP [cytoplasm] + Nickel [periplasm] + H2O [cytoplasm] -> H+ [cytoplasm] + Nickel [cytoplasm] + ADP [cytoplasm] + Phosphate [cytoplasm]. Nickel transport via ABC system (uptake, periplasm) (EC 3.6.3.24), encoded by G_CCH05105__46__1 [CCH05105.1].
- Nickel [cytoplasm] + H+ [periplasm] -> H+ [cytoplasm] + Nickel [periplasm]. Nickle (Ni+2) transport out via proton antiport (periplasm), encoded by G_CCH08990__46__1 [CCH08990.1] or G_CCH04364__46__1 [CCH04364.1].
- Nickel [periplasm] -> Nickel [cytoplasm]. Nickel (+2) transport in via permease (no H+), encoded by G_CCH10018__46__1 [CCH10018.1].
- Nickel [cytoplasm] + ATP [cytoplasm] + H2O [cytoplasm] -> H+ [cytoplasm] + ADP [cytoplasm] + Phosphate [cytoplasm] + Nickel [periplasm]. Nickle (Ni+2) ABC transporter (periplasm) (EC 3.6.3.24), encoded by G_CCH08422__46__1 [CCH08422.1].
- ATP [cytoplasm] + Copper [cytoplasm] + H2O [cytoplasm] -> Copper [periplasm] + H+ [cytoplasm] + ADP [cytoplasm] + Phosphate [cytoplasm]. Copper (Cu+2) ABC transporter (periplasm) (EC 3.6.3.4), encoded by G_CCH08422__46__1 [CCH08422.1] or G_CCH08115__46__1 [CCH08115.1] or G_CCH10095__46__1 [CCH10095.1] or G_CCH10282__46__1 [CCH10282.1].
- Copper [periplasm] -> Copper [cytoplasm]. Copper transport in via permease (no H+), encoded by G_CCH06886__46__1 [CCH06886.1].
- Cadmium [cytoplasm] + ATP [cytoplasm] + H2O [cytoplasm] -> H+ [cytoplasm] + Cadmium [periplasm] + ADP [cytoplasm] + Phosphate [cytoplasm]. Cadmium (Cd+2) ABC transporter (periplasm) (EC 3.6.3.46, 3.6.3.3), encoded by G_CCH08115__46__1 [CCH08115.1] or G_CCH08422__46__1 [CCH08422.1].
- Cadmium [periplasm] -> Cadmium [cytoplasm]. Cadmium (+2) transport in via permease (no H+), encoded by G_CCH06886__46__1 [CCH06886.1].
- Cadmium [cytoplasm] + H+ [periplasm] -> H+ [cytoplasm] + Cadmium [periplasm]. Cadmium (Cd+2) transport out via proton antiport (periplasm), encoded by G_CCH04364__46__1 [CCH04364.1].
- Zinc [periplasm] -> Zinc [cytoplasm]. Zinc transport in via permease (no H+), encoded by G_CCH06886__46__1 [CCH06886.1].
- H+ [periplasm] + Zinc [cytoplasm] -> H+ [cytoplasm] + Zinc [periplasm]. Zinc (Zn+2) transport out via proton antiport (periplasm), encoded by G_CCH04364__46__1 [CCH04364.1].
- Zinc [periplasm] + ATP [cytoplasm] + H2O [cytoplasm] -> H+ [cytoplasm] + ADP [cytoplasm] + Phosphate [cytoplasm] + Zinc [cytoplasm]. Zinc (Zn+2) transport via ABC system (periplasm) (EC 3.6.3.5), encoded by G_CCH06382__46__1 [CCH06382.1] and G_CCH06383__46__1 [CCH06383.1] and G_CCH06381__46__1 [CCH06381.1].
- Zinc [cytoplasm] + ATP [cytoplasm] + H2O [cytoplasm] -> H+ [cytoplasm] + ADP [cytoplasm] + Phosphate [cytoplasm] + Zinc [periplasm]. Zinc (Zn+2) ABC transporter, efflux (periplasm) (EC 3.6.3.5), encoded by G_CCH08422__46__1 [CCH08422.1].
- Co2+ [periplasm] -> Co2+ [cytoplasm]. Cobalt transport in via permease (no H+), encoded by G_CCH10018__46__1 [CCH10018.1].
- H+ [periplasm] + Co2+ [cytoplasm] -> H+ [cytoplasm] + Co2+ [periplasm]. Cobalt (Co+2) transport out via proton antiport (periplasm), encoded by G_CCH04364__46__1 [CCH04364.1].
- ATP [cytoplasm] + Co2+ [cytoplasm] + H2O [cytoplasm] -> H+ [cytoplasm] + ADP [cytoplasm] + Phosphate [cytoplasm] + Co2+ [periplasm]. Cobalt (Co+2) ABC transporter (periplasm), encoded by G_CCH08422__46__1 [CCH08422.1].
- Manganese [periplasm] -> Manganese [cytoplasm]. Manganese transport in via permease (no H+), encoded by G_CCH06886__46__1 [CCH06886.1].
- Manganese [cytoplasm] + H+ [periplasm] -> H+ [cytoplasm] + Manganese [periplasm]. Manganese (Mn+2) transport out via proton antiport (periplasm), encoded by G_CCH04364__46__1 [CCH04364.1].